Polyketide sugar unit biosynthesis - Dehalobacter sp. DCA
KEGG pathway ded00523
Organism: Dehalobacter sp. DCA (Prokaryotes > Bacteria > Clostridia > Dehalobacter)
Derived from the reference map by orthology, which does not show that the pathway is active here.
Class: Metabolism > Metabolism of terpenoids and polyketides

dTDP-L-Rha biosynthesis, Glc-1P => dTDP-L-Rha (module M00793, partly present):
(1) D-Glucose 1-phosphate => dTDP-glucose. dTTP + D-Glucose 1-phosphate <=> Diphosphate + dTDP-glucose (R02328, EC 2.7.7.24). Catalysed by glucose-1-phosphate thymidylyltransferase: DHBDCA_p1580, DHBDCA_p1065.
(2) dTDP-glucose => dTDP-4-oxo-6-deoxy-D-glucose. dTDP-glucose <=> dTDP-4-oxo-6-deoxy-D-glucose + H2O (R06513, EC 4.2.1.46). Catalysed by dTDP-glucose 4,6-dehydratase: DHBDCA_p1579, DHBDCA_p1064.
(3) dTDP-4-oxo-6-deoxy-D-glucose => dTDP-4-dehydro-beta-L-rhamnose. Reaction R06514. No gene is listed for this step.
(4) dTDP-4-dehydro-beta-L-rhamnose => dTDP-L-rhamnose. Reaction R02777. No gene is listed for this step.
